Cardiolipin Biosynthesis CL(i-12:0/i-15:0/18:0/a-21:0) (SMP0401311, PW412416)

Organism: Homo sapiens
Category: Metabolite Pathway / Metabolic

Summary
Cardiolipin (CL) is an important component of the inner mitochondrial membrane where it constitutes about 20% of the total lipid composition. It is essential for the optimal function of numerous enzymes that are involved in mitochondrial energy metabolism (Wikipedia). Cardiolipin biosynthesis occurs mainly in the mitochondria, but there also exists an alternative synthesis route for CDP-diacylglycerol that takes place in the endoplasmic reticulum. This second route may supplement this pathway. All membrane-localized enzymes are coloured dark green in the image. First, dihydroxyacetone phosphate (or glycerone phosphate) from glycolysis is used by the cytosolic enzyme glycerol-3-phosphate dehydrogenase [NAD(+)] to synthesize sn-glycerol 3-phosphate. Second, the mitochondrial outer membrane enzyme glycerol-3-phosphate acyltransferase esterifies an acyl-group to the sn-1 position of sn-glycerol 3-phosphate to form 1-acyl-sn-glycerol 3-phosphate (lysophosphatidic acid or LPA). Third, the enzyme 1-acyl-sn-glycerol-3-phosphate acyltransferase converts LPA into phosphatidic acid (PA or 1,2-diacyl-sn-glycerol 3-phosphate) by esterifying an acyl-group to the sn-2 position of the glycerol backbone. PA is then transferred to the inner mitochondrial membrane to continue cardiolipin synthesis. Fourth, magnesium-dependent phosphatidate cytidylyltransferase catalyzes the conversion of PA into CDP-diacylglycerol. Fifth, CDP-diacylglycerol--glycerol-3-phosphate 3-phosphatidyltransferase synthesizes phosphatidylglycerophosphate (PGP). Sixth, phosphatidylglycerophosphatase and protein-tyrosine phosphatase dephosphorylates PGP to form phosphatidylglycerol (PG). Last, cardiolipin synthase catalyzes the synthesis of cardiolipin by transferring a phosphatidyl group from a second CDP-diacylglycerol to PG. It requires a divalent metal cation cofactor.

Proteins
Glycerol-3-phosphate dehydrogenase [NAD(+)], cytoplasmic (GPD1, P21695); 1-Acyl-sn-glycerol-3-phosphate acyltransferase epsilon (AGPAT5, Q9NUQ2); Phosphatidate cytidylyltransferase 2 (CDS2, O95674); CDP-diacylglycerol--glycerol-3-phosphate 3-phosphatidyltransferase, mitochondrial (PGS1, Q32NB8); Phosphatidylglycerophosphatase and protein-tyrosine phosphatase 1 (PTPMT1, Q8WUK0); Cardiolipin synthase (CRLS1, Q9UJA2); Glycerol-3-phosphate acyltransferase

Genes in the diagram
GPAM

Metabolites
CDP-DG(i-12:0/i-15:0); Coenzyme A; Cytidine monophosphate; Cytidine triphosphate; Dihydroxyacetone phosphate; Glycerol 3-phosphate; Hydrogen Ion; Isododecanoyl-CoA; Isopentadecanoyl-CoA; LysoPA(i-12:0/0:0); NAD; NADH; PA(i-12:0/i-15:0); PG(16:0/16:0); PGP(i-12:0/i-15:0); Phosphate; Pyrophosphate; Water

Reactions among these elements
1. Dihydroxyacetone phosphate + NADH => Glycerol 3-phosphate + NAD; enzyme: Glycerol-3-phosphate dehydrogenase [NAD(+)], cytoplasmic (GPD1)
2. Isododecanoyl-CoA + Glycerol 3-phosphate => Coenzyme A + LysoPA(i-12:0/0:0); enzyme: Glycerol-3-phosphate acyltransferase (GPAM)
3. LysoPA(i-12:0/0:0) + Isopentadecanoyl-CoA => PA(i-12:0/i-15:0) + Coenzyme A; enzyme: 1-Acyl-sn-glycerol-3-phosphate acyltransferase epsilon (AGPAT5)
4. Cytidine triphosphate + PA(i-12:0/i-15:0) => Pyrophosphate + CDP-DG(i-12:0/i-15:0); enzyme: Phosphatidate cytidylyltransferase 2 (CDS2)
5. CDP-DG(i-12:0/i-15:0) + Glycerol 3-phosphate => PGP(i-12:0/i-15:0) + Cytidine monophosphate; enzyme: CDP-diacylglycerol--glycerol-3-phosphate 3-phosphatidyltransferase, mitochondrial (PGS1)

References
PMID 16678169, PMID 21173190, PMID 22409430, PMID 18238778, PMID 16460752, PMID 24549054, PMID 7772607, PMID 14702039, PMID 17974005